Thiamine metabolism in Campylobacter jejuni subsp jejuni 140 16
Subsystem of AGORA2 Campylobacter jejuni subsp jejuni 140 16, a genome-scale metabolic model of Campylobacter jejuni subsp jejuni 140 16, version 2.01. It holds 10 reactions and 14 genes.

- 5-amino-1-(5-phospho-D-ribosyl)imidazole + H2O → 4-Amino-5-hydroxymethyl-2-methylpyrimidine + glycolaldehyde + 0.5 O2 + phosphate in the cytosol. 4-amino-5-hydroxymethyl-2-methylpyrimidine synthetase, encoded by CJE4_RS03785.
- 4-Amino-5-hydroxymethyl-2-methylpyrimidine + ATP → 4-Amino-2-methyl-5-phosphomethylpyrimidine + ADP + H+ in the cytosol. hydroxymethylpyrimidine kinase (ATP) (EC 2.7.1.49), encoded by CJE4_RS05825.
- 4-Amino-2-methyl-5-phosphomethylpyrimidine + ATP → 2-Methyl-4-amino-5-hydroxymethylpyrimidine diphosphate + ADP in the cytosol. phosphomethylpyrimidine kinase (EC 2.7.4.7), encoded by 889215.3.603_18.peg.
- 2-Methyl-4-amino-5-hydroxymethylpyrimidine diphosphate + 4-Methyl-5-(2-phosphoethyl)-thiazole + H+ → Diphosphate + Thiamin monophosphate in the cytosol. thiamine-phosphate diphosphorylase (EC 2.5.1.3), encoded by CJE4_RS05830.
- ATP + Thiamin monophosphate → ADP + Thiamine diphosphate in the cytosol. thiamine-phosphate kinase (EC 2.7.4.16), encoded by WP_002867254.1 or CJE4_RS05165.
- 2-Methyl-4-amino-5-hydroxymethylpyrimidine diphosphate + 4-Methyl-5-[2-(phosphonooxy)ethyl]-1,3-thiazole-2-carboxylate + 2 H+ ⇌ CO2 + Diphosphate + Thiamin monophosphate in the cytosol. Thiamine-phosphate diphosphorylase, encoded by 889215.3.563_5.peg or 889215.3.602_5.peg.
- 5-amino-1-(5-phospho-D-ribosyl)imidazole + H2O + NAD+ → 4-Amino-2-methyl-5-phosphomethylpyrimidine + 2 Formate + 3 H+ + NADH in the cytosol. 4-amino-2-methyl-5-phosphomethylpyrimidine synthetase, no gene assigned.
- 5-amino-1-(5-phospho-D-ribosyl)imidazole + S-Adenosyl-L-methionine → 4-Amino-2-methyl-5-phosphomethylpyrimidine + carbon monoxide + 5-Deoxyadenosine + Formate + 2 H+ + L-methionine in the cytosol. 4-amino-2-methyl-5-phosphomethylpyrimidine synthetase, encoded by 889215.3.1015_16.peg.
- 1-deoxy-D-xylulose 5-phosphate + Iminoglycine + Thiocarboxy-[ThiS protein] ⇌ 2-[(2R,5Z)-2-Carboxy-4-methylthiazol-5(2H)-ylidene]ethyl phosphate + 2 H2O + H+ + [ThiS protein] in the cytosol. Thiazole synthase, encoded by 889215.3.565.peg.
- ATP + L-cysteine + 1-deoxy-D-xylulose 5-phosphate + L-tyrosine → 4-Hydroxy-benzyl alcohol + 4-Methyl-5-(2-phosphoethyl)-thiazole + L-alanine + AMP + CO2 + H2O + H+ + Diphosphate in the cytosol. thiazole phosphate synthesis, encoded by CJE4_RS06750 and unknown gene and CJE4_RS06010 and CJE4_RS06015 and CJE4_RS06005 and unknown gene.

Genes: CJE4_RS03785, 889215.3.1015_16.peg, 889215.3.565.peg, CJE4_RS05825, 889215.3.603_18.peg, CJE4_RS06750, CJE4_RS06010, CJE4_RS06015, CJE4_RS06005, WP_002867254.1, CJE4_RS05165, CJE4_RS05830, 889215.3.563_5.peg, 889215.3.602_5.peg